One subsystem of Lactobacillus agilis strain La3 (Tjmoutinho/Lactobacillus), a genome-scale metabolic model of Ligilactobacillus agilis: 3 reactions and 5 genes.
The model file names no subsystems; reactions are grouped by the subsystem or pathway that their identifiers have in BiGG, VMH, KEGG or MetaCyc, so a group may be only a fragment of its pathway.

reaction | equation | compartment | EC | gene rule | PMID
ATP:D-fructose-6-phosphate 1-phosphotransferase | ATP + D-fructose-6-phosphate ⇌ ADP + H+ + D-fructose-1,6-bisphosphate | cytosol | 2.7.1.11 | 1601_._9_._peg_._877 or (1601_._9_._peg_._1969 or 1601_._9_._peg_._415) | -
D-Fructose-1,6-bisphosphate 1-phosphohydrolase | H2O + D-fructose-1,6-bisphosphate → Phosphate + D-fructose-6-phosphate | cytosol | 3.1.3.11 | 1601_._9_._peg_._910 | -
D-fructose-1,6-bisphosphate D-glyceraldehyde-3-phosphate-lyase (glycerone-phosphate-forming) | D-fructose-1,6-bisphosphate ⇌ Glycerone-phosphate + Glyceraldehyde3-phosphate | cytosol | 4.1.2.13 | 1601_._9_._peg_._266 | -

Subsystem: Methane metabolism